One subsystem of iCTH775 (maranasgroup/iCTH669), a genome-scale metabolic model of an organism or community that the file does not name: 3 reactions and 9 genes.
The model file names no subsystems; reactions are grouped by the subsystem or pathway that their identifiers have in BiGG, VMH, KEGG or MetaCyc, so a group may be only a fragment of its pathway.

reaction | equation | compartment | EC | gene rule | PMID
Glutamate dehydrogenase (NADP) | L Glutamate c + H2O_c + NADP_c <=> 2 Oxoglutarate c + H plus c + NADPH_c + NH3_c | cytosol | 1.4.1.3, 1.4.1.4 | Clo1313_1847 | -
Glutamine synthetase | ATP_c + L Glutamate c + NH3_c => ADP_c + L Glutamine c + H plus c + Phosphate_c | cytosol | 6.3.1.2 | Clo1313_1357 or Clo1313_2031 or Clo1313_2038 or Clo1313_2303 | -
Glutamyl-tRNA(Gln) amidotransferase | ATP_c + L Glutamine c + glutrnagln_c + H2O_c => ADP_c + Gln tRNAGln c + L Glutamate c + H plus c + Phosphate_c | cytosol | 6.3.5.7 | CLO1313_RS06015_CDS_1 [CLO1313_RS06015] or CLO1313_RS11710_CDS_1 [CLO1313_RS11710] or CLO1313_RS06020_CDS_1 [CLO1313_RS06020] or CLO1313_RS11705_CDS_1 [CLO1313_RS11705] | -

Genes: Clo1313_1847, Clo1313_1357, Clo1313_2031, Clo1313_2038, Clo1313_2303, CLO1313_RS06015_CDS_1, CLO1313_RS11710_CDS_1, CLO1313_RS06020_CDS_1, CLO1313_RS11705_CDS_1

Subsystem: Glutamate metabolism